ecYeastGEM_Osm (SysBioChalmers/workshops): genome-scale metabolic model of Saccharomyces cerevisiae S288C
File ecYeastGEM_Osm.mat in the GitHub repository SysBioChalmers/workshops.

The model has 8144 reactions, 4180 metabolites and 1148 genes. Metabolites by compartment: cytoplasm 2024, mitochondrion 352, endoplasmic reticulum membrane 319, extracellular 257, lipid particle 215, cell envelope 185, endoplasmic reticulum 158, mitochondrial membrane 145, peroxisome 134, nucleus 88, Golgi membrane 87, vacuolar membrane 86, Golgi 72, vacuole 58.

Subsystems (reactions, genes):
- Reactions with no subsystem: 4272, 1137
- Biosynthesis of secondary metabolites: 1125, 293
- Glycerophospholipid metabolism: 1019, 41
- Glycerolipid metabolism: 731, 29
- Biosynthesis of antibiotics: 538, 219
- Exchange and demand reactions: 487, 0
- Phosphatidylinositol signaling system: 400, 22
- Steroid biosynthesis: 374, 25
- Inositol phosphate metabolism: 371, 22
- Biosynthesis of amino acids: 262, 121
- Carbon metabolism: 231, 106
- Gluconeogenesis: 204, 60
- Glycolysis: 204, 60
- Fatty acid degradation: 190, 19
- Fatty acid metabolism: 186, 24
- Peroxisome: 159, 21
- Purine metabolism: 159, 62
- Pyrimidine metabolism: 109, 37
- Sphingolipid metabolism: 100, 16
- Fatty acid biosynthesis: 100, 13
- 2-Oxocarboxylic acid metabolism: 98, 36
- Biosynthesis of unsaturated fatty acids: 92, 11
- Terpenoid backbone biosynthesis: 86, 15
- Pyruvate metabolism: 84, 47
- Tyrosine metabolism: 84, 19
- Cysteine and methionine metabolism: 83, 39
- Starch and sucrose metabolism: 71, 40
- Glycine, serine and threonine metabolism: 67, 36
- Glutathione metabolism: 67, 28
- Pentose phosphate pathway: 66, 25
- Amino sugar and nucleotide sugar metabolism: 64, 26
- Valine, leucine and isoleucine degradation: 63, 19
- Autophagy - yeast: 62, 13
- Citrate cycle (TCA cycle): 56, 34
- Nicotinate and nicotinamide metabolism: 55, 24
- Fatty acid elongation: 54, 8
- MAPK signaling pathway - yeast: 53, 13
- Galactose metabolism: 53, 21
- Glyoxylate and dicarboxylate metabolism: 52, 30
- Phenylalanine, tyrosine and tryptophan biosynthesis: 48, 19
- One carbon pool by folate: 48, 20
- Fructose and mannose metabolism: 46, 20
- Alanine, aspartate and glutamate metabolism: 45, 26
- Tryptophan metabolism: 45, 22
- Aminoacyl-tRNA biosynthesis: 42, 38
- Arginine and proline metabolism: 41, 18
- Phenylalanine metabolism: 41, 13
- Pantothenate and CoA biosynthesis: 37, 18
- Valine, leucine and isoleucine biosynthesis: 36, 12
- Pentose and glucuronate interconversions: 36, 13
- Arginine biosynthesis: 34, 16
- Phosphonate and phosphinate metabolism: 34, 4
- Histidine metabolism: 33, 13
- Propanoate metabolism: 33, 22
- Sulfur metabolism: 32, 46
- Lysine biosynthesis: 31, 15
- beta-Alanine metabolism: 31, 12
- Oxidative phosphorylation: 30, 82
- Thiamine metabolism: 26, 13
- Selenocompound metabolism: 25, 16
- Endocytosis: 24, 2
- Lysine degradation: 23, 13
- Ubiquinone and other terpenoid-quinone biosynthesis: 19, 11
- Glycosylphosphatidylinositol (GPI)-anchor biosynthesis: 18, 9
- RNA degradation: 18, 7
- Phagosome: 18, 17
- Butanoate metabolism: 17, 8
- Folate biosynthesis: 17, 9
- Riboflavin metabolism: 16, 12
- Mitophagy - yeast: 16, 1
- AGE-RAGE signaling pathway in diabetic complications: 16, 1
- Porphyrin and chlorophyll metabolism: 14, 13
- Biotin metabolism: 14, 8
- Other types of O-glycan biosynthesis: 14, 13
- ABC transporters: 10, 2
- Longevity regulating pathway - multiple species: 10, 9
- Various types of N-glycan biosynthesis: 10, 9
- Vitamin B6 metabolism: 9, 4
- Autophagy - other: 8, 2
- C5-Branched dibasic acid metabolism: 7, 3
- Synthesis and degradation of ketone bodies: 6, 2
- Nitrogen metabolism: 6, 5
- Meiosis - yeast: 5, 22
- Cell cycle - yeast: 5, 4
- Mannose type O-glycan biosynthesis: 5, 5
- Monobactam biosynthesis: 3, 3
- N-Glycan biosynthesis: 3, 3
- Taurine and hypotaurine metabolism: 3, 3
- Sulfur relay system: 3, 3
- Sesquiterpenoid and triterpenoid biosynthesis: 3, 2
- Atrazine degradation: 2, 1
- Carbapenem biosynthesis: 2, 2

Biomass reaction biomass pseudoreaction: 56.1856 ATP + 56.1856 H2O + lipid + protein + carbohydrate + RNA + DNA + cofactor + ion => 56.1856 ADP + biomass + 56.1856 H+ + 56.1856 phosphate